A KEGG organism pathway
Organism: Mycobacterium tuberculosis CCDC5079 (Prokaryotes > Bacteria > Actinomycetota > Mycobacterium)
The steps and any description are KEGG's general ones. This genome's genes are matched to them by orthology.

## Reactions
O-1-Alk-1-enyl-2-acyl-sn-glycero-3-phosphoethanolamine => 1-Alkenyl-2-acylglycerol. O-1-Alk-1-enyl-2-acyl-sn-glycero-3-phosphoethanolamine + H2O <=> 1-Alkenyl-2-acylglycerol + Ethanolamine phosphate (R07381, EC 3.1.4.3). Catalysed by phospholipase C: plcC (CFBS_2487), plcB (CFBS_2488), plcA (CFBS_2489).
Acylglycerone phosphate => O-Alkylglycerone phosphate. Acylglycerone phosphate + Long-chain alcohol <=> O-Alkylglycerone phosphate + Long-chain acid anion (R04311, EC 2.5.1.26). Catalysed by alkyldihydroxyacetonephosphate synthase: agpS (CFBS_3277), CFBS_2384.

Name of this pathway: Ether lipid metabolism - Mycobacterium tuberculosis CCDC5079
KEGG pathway mtur00565
Class: Metabolism > Lipid metabolism
